One subsystem of AGORA2 Pseudomonas stutzeri 28a24, a genome-scale metabolic model of Pseudomonas stutzeri 28a24, version 2.01: 9 reactions and 12 genes.
Reactions are grouped by the subsystem they have in other AGORA2 strains.

reaction | equation | compartment | EC | gene rule | PMID
acetyl-CoA C-acyltransferase (butanoyl-CoA) (r) | Acetyl-CoA + Butanoyl-CoA <=> 3-Oxohexanoyl-CoA + CoA | cytoplasm | 2.3.1.16 | Pseudomonas_stutzeri_28a24__.RAST.CDS.2179 or Pseudomonas_stutzeri_28a24__.RAST.CDS.2089 or Pseudomonas_stutzeri_28a24__.RAST.CDS.1645 or Pseudomonas_stutzeri_28a24__.RAST.CDS.1986 or Pseudomonas_stutzeri_28a24__.RAST.CDS.2785 or Pseudomonas_stutzeri_28a24__.RAST.CDS.2785 or Pseudomonas_stutzeri_28a24__.RAST.CDS.2179 or Pseudomonas_stutzeri_28a24__.RAST.CDS.1986 or Pseudomonas_stutzeri_28a24__.RAST.CDS.2089 or Pseudomonas_stutzeri_28a24__.RAST.CDS.1645 | -
acetyl-CoA C-acyltransferase (hexanoyl-CoA) (r) | Acetyl-CoA + Hexanoyl-CoA (n-C6:0CoA) <=> 3-Oxooctanoyl-CoA + CoA | cytoplasm | 2.3.1.16 | Pseudomonas_stutzeri_28a24__.RAST.CDS.2179 or Pseudomonas_stutzeri_28a24__.RAST.CDS.1645 or Pseudomonas_stutzeri_28a24__.RAST.CDS.2089 or Pseudomonas_stutzeri_28a24__.RAST.CDS.1986 or Pseudomonas_stutzeri_28a24__.RAST.CDS.2785 | -
acetyl-CoA C-acyltransferase (octanoyl-CoA) (r) | Acetyl-CoA + Octanoyl-CoA (n-C8:0CoA) <=> 3-Oxodecanoyl-CoA + CoA | cytoplasm | 2.3.1.16 | Pseudomonas_stutzeri_28a24__.RAST.CDS.1986 or Pseudomonas_stutzeri_28a24__.RAST.CDS.1645 or Pseudomonas_stutzeri_28a24__.RAST.CDS.2089 or Pseudomonas_stutzeri_28a24__.RAST.CDS.2179 or Pseudomonas_stutzeri_28a24__.RAST.CDS.2785 | -
acetyl-CoA C-acyltransferase (decanoyl-CoA) (r) | Acetyl-CoA + Decanoyl-CoA (n-C10:0CoA) <=> 3-Oxododecanoyl-CoA + CoA | cytoplasm | 2.3.1.16 | Pseudomonas_stutzeri_28a24__.RAST.CDS.1645 or Pseudomonas_stutzeri_28a24__.RAST.CDS.2089 or Pseudomonas_stutzeri_28a24__.RAST.CDS.1986 or Pseudomonas_stutzeri_28a24__.RAST.CDS.2179 or Pseudomonas_stutzeri_28a24__.RAST.CDS.2785 | -
acetyl-CoA C-acyltransferase (dodecanoyl-CoA) (r) | Acetyl-CoA + Dodecanoyl-CoA (n-C12:0CoA) <=> 3-Oxotetradecanoyl-CoA + CoA | cytoplasm | 2.3.1.16 | Pseudomonas_stutzeri_28a24__.RAST.CDS.2785 or Pseudomonas_stutzeri_28a24__.RAST.CDS.1986 or Pseudomonas_stutzeri_28a24__.RAST.CDS.2089 or Pseudomonas_stutzeri_28a24__.RAST.CDS.1645 or Pseudomonas_stutzeri_28a24__.RAST.CDS.2179 | -
acetyl-CoA C-acyltransferase (tetradecanoyl-CoA) (r) | Acetyl-CoA + Tetradecanoyl-CoA (n-C14:0CoA) <=> 3-oxopalmitoyl-CoA(4-) + CoA | cytoplasm | 2.3.1.16 | Pseudomonas_stutzeri_28a24__.RAST.CDS.2785 or Pseudomonas_stutzeri_28a24__.RAST.CDS.2089 or Pseudomonas_stutzeri_28a24__.RAST.CDS.1645 or Pseudomonas_stutzeri_28a24__.RAST.CDS.1986 or Pseudomonas_stutzeri_28a24__.RAST.CDS.2179 | -
Acetyl Coenzyme A Carboxylase | Acetyl-CoA + ATP + Bicarbonate => ADP + H+ + Malonyl-CoA + phosphate | cytoplasm | 6.4.1.2 | Pseudomonas_stutzeri_28a24__.RAST.CDS.3308 | -
Malonyl Coenzyme A-Acp Transacylase | acyl carrier protein + Malonyl-CoA <=> CoA + Malonyl-[acyl-carrier protein] | cytoplasm | 2.3.1.85 | Pseudomonas_stutzeri_28a24__.RAST.CDS.4355 or Pseudomonas_stutzeri_28a24__.RAST.CDS.1398 | -
Acetyl Coenzyme A Acp Transacylase | acyl carrier protein + Acetyl-CoA <=> Acetyl-ACP + CoA | cytoplasm | 2.3.1.38 | Pseudomonas_stutzeri_28a24__.RAST.CDS.3169 and (Pseudomonas_stutzeri_28a24__.RAST.CDS.1401 or Pseudomonas_stutzeri_28a24__.RAST.CDS.2029 or Pseudomonas_stutzeri_28a24__.RAST.CDS.2028) | -

Genes: Pseudomonas_stutzeri_28a24__.RAST.CDS.2179, Pseudomonas_stutzeri_28a24__.RAST.CDS.2089, Pseudomonas_stutzeri_28a24__.RAST.CDS.1645, Pseudomonas_stutzeri_28a24__.RAST.CDS.1986, Pseudomonas_stutzeri_28a24__.RAST.CDS.2785, Pseudomonas_stutzeri_28a24__.RAST.CDS.3308, Pseudomonas_stutzeri_28a24__.RAST.CDS.3169, Pseudomonas_stutzeri_28a24__.RAST.CDS.1401, Pseudomonas_stutzeri_28a24__.RAST.CDS.2029, Pseudomonas_stutzeri_28a24__.RAST.CDS.2028, Pseudomonas_stutzeri_28a24__.RAST.CDS.4355, Pseudomonas_stutzeri_28a24__.RAST.CDS.1398

Subsystem: Fatty acid oxidation